Path2Models BMID000000140439: Glycerophospholipid metabolism
Organism: Weeksella virosa (strain ATCC 43766 / DSM 16922 / JCM 21250 / NBRC 16016 / NCTC 11634 / CL345/78)
13 reactions and 13 genes.
The model assigns no subsystems; reactions are grouped by the KEGG pathway of their KEGG reaction, so a group may be only a fragment of its pathway. Arrows are two-way because the pipeline did not curate directions.

1. CDP-diacylglycerol:L-serine 3-phosphatidyltransferase, EC 2.7.8.8
   H(+) + CMP + 3-sn-phosphatidyl-L-serine <=> a CDP-diacylglycerol + L-serine  (intracellular)
   Genes: Weevi_0179
   KEGG R01800

2. CTP:phosphatidate cytidyltransferase, EC 2.7.7.41
   H(+) + diphosphate(3-) + a CDP-diacylglycerol <=> H(+) + a 1,2-diacylglycerol-3-phosphate + CTP(3-)  (intracellular)
   Genes: Weevi_0537 or MetaCyc_GHXX_549_MONOMER
   KEGG R01799

3. acyl-CoA:1-acyl-sn-glycerol-3-phosphate 2-O-acyltransferase, EC 2.3.1.51
   a 1,2-diacylglycerol-3-phosphate + CoA <=> 1-acyl-sn-glycerol 3-phosphate + acyl-CoA  (intracellular)
   Genes: Weevi_0220 or Weevi_0850
   KEGG R02241

4. acyl-CoA:sn-glycerol-3-phosphate 1-O-acyltransferase, EC 2.3.1.15
   CoA + 1-acyl-sn-glycerol 3-phosphate <=> acyl-CoA + sn-glycerol 3-phosphate(2-)  (intracellular)
   KEGG R00851

5. sn-Glycero-3-phosphoethanolamine glycerophosphohydrolase, EC 3.1.4.2, 3.1.4.46
   H2O + sn-glycero-3-phosphoethanolamine zwitterion <=> H(+) + ethanolamine + sn-glycerol 3-phosphate(2-)  (intracellular)
   Genes: Weevi_0657 or Weevi_0950
   KEGG R01470

6. L-1-phosphatidylethanolamine:L-serine phosphatidyltransferase, EC 2.7.8.29
   ethanolamine + 3-sn-phosphatidyl-L-serine <=> sn-glycero-3-phosphoethanolamine zwitterion + L-serine  (intracellular)
   Genes: Weevi_0538
   KEGG R07376

7. Phsophatidyl-L-serine carboxy-lyase, EC 4.1.1.65
   H(+) + 3-sn-phosphatidyl-L-serine <=> CO(2) + sn-glycero-3-phosphoethanolamine zwitterion  (intracellular)
   Genes: Weevi_0538 or MetaCyc_GHXX_550_MONOMER
   KEGG R02055

8. sn-Glycerol-3-phosphate:NAD+ 2-oxidoreductase, EC 1.1.1.261, 1.1.1.8, 1.1.1.94
   H(+) + NADH(2-) + glycerone phosphate <=> sn-glycerol 3-phosphate(2-) + NAD(+)  (intracellular)
   Genes: Weevi_1144
   KEGG R00842

9. sn-Glycerol-3-phosphate:NADP+ 2-oxidoreductase, EC 1.1.1.261, 1.1.1.94
   H(+) + NADPH + glycerone phosphate <=> NADP(+) + sn-glycerol 3-phosphate(2-)  (intracellular)
   Genes: Weevi_1144 or MetaCyc_GHXX_1185_MONOMER
   KEGG R00844

10. sn-Glycero-3-phosphocholine glycerophosphohydrolase, EC 3.1.4.2, 3.1.4.46
   H2O + L-alpha-glycerophosphocholine <=> H(+) + sn-glycerol 3-phosphate(2-) + choline  (intracellular)
   Genes: Weevi_0657 or Weevi_0950
   KEGG R01030

11. Phosphatidylcholine phosphatidohydrolase, EC 3.1.4.4
   H(+) + a 1,2-diacylglycerol-3-phosphate + choline <=> a 1,2-diacyl-sn-glycero-3-phosphocholine + H2O  (intracellular)
   Genes: MetaCyc_GHXX_1136_MONOMER
   KEGG R01310

12. CDP-diacylglycerol:phosphatidylglycerol 3-phosphatidyltransferase, EC 2.7.8.-, 2.7.8.5
   H(+) + CMP + a cardiolipin <=> a CDP-diacylglycerol + sn-glycerol 3-phosphate(2-)  (intracellular)
   Genes: Weevi_1096
   KEGG R02030

13. R07390, EC 2.7.8.-
   alditol + a cardiolipin <=> 2 sn-glycerol 3-phosphate(2-)  (intracellular)
   Genes: Weevi_1096
   KEGG R07390

Genes: Weevi_0179, Weevi_0220, Weevi_0850, Weevi_0657, Weevi_0950, Weevi_1144, MetaCyc_GHXX_1185_MONOMER, Weevi_0537, MetaCyc_GHXX_549_MONOMER, Weevi_0538, MetaCyc_GHXX_550_MONOMER, Weevi_1096, MetaCyc_GHXX_1136_MONOMER